Exopolysaccharide biosynthesis - Campylobacter jejuni subsp. jejuni R14
KEGG pathway cjer00543
Organism: Campylobacter jejuni subsp. jejuni R14 (Prokaryotes > Bacteria > Campylobacterota > Campylobacter)
Genes are placed on KEGG's reference pathway by orthology. The organism may not use every step.
Class: Metabolism > Glycan biosynthesis and metabolism

Genes:
H730_04680: serine acetyltransferase [K00640; EC 2.3.1.30]
